Pathway: Selenocompound metabolism - Pandoraea pnomenusa
KEGG pathway prb00450
Organism: Pandoraea pnomenusa (Prokaryotes > Bacteria > Betaproteobacteria > Pandoraea)
Projected from a reference pathway through KEGG orthologs, so not all of it need apply to this organism.
Class: Metabolism > Metabolism of other amino acids

## Reactions
- Hydrogen selenide => Selenophosphoric acid. ATP + Hydrogen selenide + H2O <=> AMP + Selenophosphoric acid + Orthophosphate (R03595, EC 2.7.9.3). Catalysed by selenide, water dikinase: X636_02825.
- L-Seryl-tRNA(Sec) + Selenophosphoric acid => L-Selenocysteinyl-tRNA(Sec). L-Seryl-tRNA(Sec) + Selenophosphoric acid <=> L-Selenocysteinyl-tRNA(Sec) + Orthophosphate (R08219, EC 2.9.1.1). Catalysed by L-seryl-tRNA(Ser) seleniumtransferase: X636_18080.
- Selenate => Adenylyl selenate. ATP + Selenate <=> Diphosphate + Adenylyl selenate (R04929, EC 2.7.7.4). Catalysed by sulfate adenylyltransferase subunit 1: X636_16510; sulfate adenylyltransferase subunit 2: X636_16505.
- L-Selenocystathionine => Selenohomocysteine. L-Selenocystathionine + H2O <=> Selenohomocysteine + Ammonia + Pyruvate (R04941, EC 4.4.1.13). Catalysed by cysteine-S-conjugate beta-lyase: X636_10810, X636_24620.
- Selenohomocysteine => L-Selenomethionine. Selenohomocysteine + 5-Methyltetrahydropteroyltri-L-glutamate <=> L-Selenomethionine + Tetrahydropteroyltri-L-glutamate (R09365, EC 2.1.1.13, 2.1.1.14). Catalysed by 5-methyltetrahydrofolate--homocysteine methyltransferase: X636_12635; 5-methyltetrahydropteroyltriglutamate--homocysteine methyltransferase: X636_02530, X636_22545.
- L-Selenomethionine => Selenomethionyl-tRNA(Met). ATP + L-Selenomethionine + tRNA(Met) <=> AMP + Diphosphate + Selenomethionyl-tRNA(Met) (R04773, EC 6.1.1.10). Catalysed by methionyl-tRNA synthetase: X636_16900.
- Selenite => Hydrogen selenide. Hydrogen selenide + 3 NADP+ + 3 H2O <=> Selenite + 3 NADPH + 5 H+ (R03596, EC 1.8.1.9). Catalysed by thioredoxin reductase (NADPH): X636_17050.
- Methylselenic acid => Methaneselenol. 2 NADPH + 2 H+ + Methylselenic acid <=> 2 NADP+ + 2 H2O + Methaneselenol (R09372, EC 1.8.1.9). Catalysed by thioredoxin reductase (NADPH): X636_17050.
